Cardiolipin Biosynthesis CL(18:0/18:1(9Z)/18:2(9Z,12Z)/18:1(11Z)) (SMP0028183, PW029060)

Organism: Homo sapiens
Category: Metabolite Pathway / Metabolic

Summary:
Cardiolipin (CL) is an important component of the inner mitochondrial membrane where it constitutes about 20% of the total lipid composition. It is essential for the optimal function of numerous enzymes that are involved in mitochondrial energy metabolism. (Wikipedia) Cardiolipin biosynthesis occurs mainly in the mitochondria, but there also exists an alternative synthesis route for CDP-diacylglycerol that takes place in the endoplasmic reticulum. This second route may supplement this pathway. All membrane-localized enzymes are coloured dark green in the image. First, dihydroxyacetone phosphate (or glycerone phosphate) from glycolysis is used by the cytosolic enzyme glycerol-3-phosphate dehydrogenase [NAD(+)] to synthesize sn-glycerol 3-phosphate. Second, the mitochondrial outer membrane enzyme glycerol-3-phosphate acyltransferase esterifies an acyl-group to the sn-1 position of sn-glycerol 3-phosphate to form 1-acyl-sn-glycerol 3-phosphate (lysophosphatidic acid or LPA). Third, the enzyme 1-acyl-sn-glycerol-3-phosphate acyltransferase converts LPA into phosphatidic acid (PA or 1,2-diacyl-sn-glycerol 3-phosphate) by esterifying an acyl-group to the sn-2 position of the glycerol backbone. PA is then transferred to the inner mitochondrial membrane to continue cardiolipin synthesis. Fourth, magnesium-dependent phosphatidate cytidylyltransferase catalyzes the conversion of PA into CDP-diacylglycerol. Fifth, CDP-diacylglycerol--glycerol-3-phosphate 3-phosphatidyltransferase synthesizes phosphatidylglycerophosphate (PGP). Sixth, phosphatidylglycerophosphatase and protein-tyrosine phosphatase dephosphorylates PGP to form phosphatidylglycerol (PG). Last, cardiolipin synthase catalyzes the synthesis of cardiolipin by transferring a phosphatidyl group from a second CDP-diacylglycerol to PG. It requires a divalent metal cation cofactor.

Proteins:
Phosphatidate cytidylyltransferase 2 (CDS2, O95674); Cardiolipin synthase (CRLS1, Q9UJA2); CDP-diacylglycerol--glycerol-3-phosphate 3-phosphatidyltransferase, mitochondrial (PGS1, Q32NB8); Glycerol-3-phosphate acyltransferase 1, mitochondrial (GPAM, Q9HCL2); Glycerol-3-phosphate dehydrogenase [NAD(+)], cytoplasmic (GPD1, P21695); Phosphatidylglycerophosphatase and protein-tyrosine phosphatase 1 (PTPMT1, Q8WUK0); 1-acyl-sn-glycerol-3-phosphate acyltransferase epsilon (AGPAT5, Q9NUQ2)

Metabolites:
CDP-DG(18:0/18:1(9Z)); CDP-DG(18:2(9Z,12Z)/18:1(11Z)); CL(18:0/18:1(9Z)/18:2(9Z,12Z)/18:1(11Z)); Coenzyme A; Cytidine monophosphate; Cytidine triphosphate; Dihydroxyacetone phosphate; Glycerol 3-phosphate; Hydrogen Ion; LPA(18:0/0:0); NAD; NADH; Oleoyl-CoA; PA(18:0/18:1(9Z)); PG(18:0/18:1(9Z)); PGP(18:0/18:1(9Z)); Phosphate; Pyrophosphate; Stearoyl-CoA; Water

Reactions:
1. NADH + Dihydroxyacetone phosphate + Hydrogen Ion => NAD + Glycerol 3-phosphate; catalyst: Glycerol-3-phosphate dehydrogenase [NAD(+)], cytoplasmic (GPD1)
2. Stearoyl-CoA + Glycerol 3-phosphate => Coenzyme A + LPA(18:0/0:0); catalyst: Glycerol-3-phosphate acyltransferase 1, mitochondrial (GPAM)
3. LPA(18:0/0:0) + Oleoyl-CoA => Coenzyme A + PA(18:0/18:1(9Z)); catalyst: 1-acyl-sn-glycerol-3-phosphate acyltransferase epsilon (AGPAT5)
4. Cytidine triphosphate + PA(18:0/18:1(9Z)) => CDP-DG(18:0/18:1(9Z)) + Pyrophosphate; catalyst: Phosphatidate cytidylyltransferase 2 (CDS2); EC 2.7.7.41
5. CDP-DG(18:0/18:1(9Z)) + Glycerol 3-phosphate => Cytidine monophosphate + PGP(18:0/18:1(9Z)); catalyst: CDP-diacylglycerol--glycerol-3-phosphate 3-phosphatidyltransferase, mitochondrial (PGS1); EC 2.7.8.5
6. Water + PGP(18:0/18:1(9Z)) => PG(18:0/18:1(9Z)) + Phosphate; catalyst: Phosphatidylglycerophosphatase and protein-tyrosine phosphatase 1 (PTPMT1)
7. PG(18:0/18:1(9Z)) + CDP-DG(18:2(9Z,12Z)/18:1(11Z)) => Cytidine monophosphate + CL(18:0/18:1(9Z)/18:2(9Z,12Z)/18:1(11Z)); catalyst: Cardiolipin synthase (CRLS1)

Linked pathways:
Glycolysis via Dihydroxyacetone phosphate

References:
PMID 16678169, PMID 21173190, PMID 22409430, PMID 18238778, PMID 16460752, PMID 24549054, PMID 7772607, PMID 14702039, PMID 17974005